SRR9206189.asm1 (Gibbons-Lab/2021_microbiome_course_data): Transport, solvent extrusion
Organism: an organism or community that the file does not name
14 reactions and 8 genes.
The model file names no subsystems; reactions are grouped by the subsystem or pathway that their identifiers have in BiGG, VMH, KEGG or MetaCyc, so a group may be only a fragment of its pathway.

reaction | equation | compartment | EC | gene rule | PMID
APCt5: Ampicilin  transport out via proton antiport TtgABC system  cytoplasmexternal | Ampicillin [cytosol] + H+ [periplasm] -> Ampicillin [extracellular space] + H+ [cytosol] | several | - | k141_46_8 or (k141_125_76 and k141_32_23 and k141_32_24) | -
APCt6: Ampicilin  transport out via proton antiport TtgABC system  periplasmexternal | Ampicillin [periplasm] + H+ [periplasm] -> Ampicillin [extracellular space] + H+ [cytosol] | several | - | k141_46_8 or (k141_125_76 and k141_32_23 and k141_32_24) | -
CMt2ex: Chloramphenicol extrusion | Chloramphenicol [cytosol] + H+ [periplasm] -> Chloramphenicol [extracellular space] + H+ [cytosol] | several | - | k141_46_8 or (k141_125_76 and k141_32_23 and k141_32_24) | -
FALDep: Formaldehyde extrusion pump | Formaldehyde [cytosol] + H+ [periplasm] -> Formaldehyde [extracellular space] + H+ [cytosol] | several | - | k141_51_130 and k141_51_131 and k141_51_132 | -
FALDtpp2: Formaldehyde extrusion  pp | Formaldehyde [cytosol] + H+ [periplasm] -> Formaldehyde [periplasm] + H+ [cytosol] | several | - | k141_47_62 | -
INDOLEt5: Indole transport out via proton antiport  cytosolexternal | H+ [periplasm] + Indole [cytosol] -> H+ [cytosol] + Indole [extracellular space] | several | - | k141_46_8 or (k141_125_76 and k141_32_23 and k141_32_24) | -
INDOLEt6: Indole transport out via proton antiport  periplasmexternal | H+ [periplasm] + Indole [periplasm] -> H+ [cytosol] + Indole [extracellular space] | several | - | k141_46_8 or (k141_125_76 and k141_32_23 and k141_32_24) | -
MXYLt5: M xylene  transport out via proton antiport  cytosolexternal | H+ [periplasm] + M-Xylene [cytosol] -> H+ [cytosol] + M-Xylene [extracellular space] | several | - | k141_46_8 or (k141_125_76 and k141_32_23 and k141_32_24) | -
MXYLt6: M xylene transport out via proton antiport  periplasmexternal | H+ [periplasm] + M-Xylene [periplasm] -> H+ [cytosol] + M-Xylene [extracellular space] | several | - | k141_46_8 or (k141_125_76 and k141_32_23 and k141_32_24) | -
PXYLt5: P xylene  transport out via proton antiport  cytosolexternal | H+ [periplasm] + P-methyltoluene [cytosol] -> H+ [cytosol] + P-methyltoluene [extracellular space] | several | - | k141_46_8 or (k141_125_76 and k141_32_23 and k141_32_24) | -
PXYLt6: P xylene transport out via proton antiport  periplasmexternal | H+ [periplasm] + P-methyltoluene [periplasm] -> H+ [cytosol] + P-methyltoluene [extracellular space] | several | - | k141_46_8 or (k141_125_76 and k141_32_23 and k141_32_24) | -
TOLt5: Toluene  transport out via proton antiport  cytosolexternal | H+ [periplasm] + Toluene [cytosol] -> H+ [cytosol] + Toluene [extracellular space] | several | - | k141_46_8 or (k141_125_76 and k141_32_23 and k141_32_24) | -
TOLt6: Toluene transport out via proton antiport  periplasmexternal | H+ [periplasm] + Toluene [periplasm] -> H+ [cytosol] + Toluene [extracellular space] | several | - | k141_46_8 or (k141_125_76 and k141_32_23 and k141_32_24) | -
TTRCYCt5: Tetracycline transport via TtgABC  system | H+ [periplasm] + Tetracycline [cytosol] -> H+ [cytosol] + Tetracycline [extracellular space] | several | - | k141_46_8 or (k141_125_76 and k141_32_23 and k141_32_24) | -

Genes: k141_46_8, k141_125_76, k141_32_23, k141_32_24, k141_51_130, k141_51_131, k141_51_132, k141_47_62